One subsystem of HS (PaulineGHG/aucomana), a genome-scale metabolic model of an organism or community that the file does not name: 4 reactions and 4 genes.

1. pyrazinamidase/nicotinamidase
   nicotinamide + H2O -> ammonium + nicotinate  (cytosol)
   Genes: EcHS_A1852

2. nicotinate phosphoribosyltransferase
   nicotinate + ATP + 5-phospho-α-D-ribose 1-diphosphate + H2O -> β-nicotinate D-ribonucleotide + diphosphate + ADP + phosphate  (cytosol)
   Genes: EcHS_A1039

3. nicotinate (nicotinamide) nucleotide adenylyltransferase
   β-nicotinate D-ribonucleotide + ATP + H+ -> diphosphate + nicotinate adenine dinucleotide  (cytosol)
   Genes: EcHS_A0691

4. Deamido-NAD+:L-glutamine amido-ligase (AMP-forming)
   ATP + L-glutamine + nicotinate adenine dinucleotide + H2O -> H+ + L-glutamate + AMP + diphosphate + NAD+  (cytosol)
   Genes: EcHS_A1822

Subsystem: NAD salvage pathway V (PNC V cycle)